One subsystem of 28131.7 (emmamglass/Bacterial_Pathogens_GENRE_Database), a genome-scale metabolic model of Prevotella intermedia: 13 reactions and 16 genes.
The model file names no subsystems; reactions are grouped by the subsystem or pathway that their identifiers have in BiGG, VMH, KEGG or MetaCyc, so a group may be only a fragment of its pathway.
Gene identifiers with a prefix, such as pit:PIN17_A0709, appear to be sequence matches in KEGG and can belong to other species.

- H2O + UDP-2,3-bis(3-hydroxytetradecanoyl)glucosamine => 2 H+ + UMP + Lipid X in the cytosol. Udp-2,3-Diacylglucosamine Pyrophosphatase (EC 3.6.1.54), encoded by pit:PIN17_A0709.
- Lipid X + UDP-2,3-bis(3-hydroxytetradecanoyl)glucosamine <=> Lipid A disaccharide + UDP in the cytosol. Udp-2,3-Bis(3-Hydroxytetradecanoyl)Glucosamine:2,3-Bis-(3-Hydroxytetradecanoyl)-Alpha-D-Glucosaminyl-1-Phosphate 2,3-Bis(3-Hydroxytetradecanoyl)-Glucosaminyltransferase (EC 2.4.1.182), encoded by pit:PIN17_A0109 or bacc:BRDCF_p905.
- ATP + Lipid A disaccharide <=> Lipid IV(A) + ADP + H+ in the cytosol. Lipid-A 4'-Kinase (EC 2.7.1.130), encoded by pit:PIN17_A1803.
- CMP-KDO + Lipid IV(A) <=> KDO-lipid IV(A) + CMP + H+ in the cytosol. Cmp-3-Deoxy-D-Manno-Oct-2-Ulosonate:Lipid Iva 3-Deoxy-D-Manno-Oct-2-Ulosonate Transferase (EC 2.4.99.12), encoded by pit:PIN17_A0931 or hor:Hore_18890.
- KDO-lipid IV(A) + CMP-KDO <=> kdo2-lipid iva + CMP + H+ in the cytosol. Cmp-3-Deoxy-D-Manno-Oct-2-Ulosonate:(Kdo)-Lipid Iva 3-Deoxy-D-Manno-Oct-2-Ulosonate Transferase (EC 2.4.99.13), encoded by pit:PIN17_A0931 or hor:Hore_18890.
- kdo2-lipid iva + Dodecanoyl-ACP <=> Lauroyl-KDO2-lipid IV(A) + ACP in the cytosol. LAUROYLACYLTRAN-RXN (EC 2.3.1.-, 2.3.1.241), encoded by pit:PIN17_A0664.
- kdo2-lipid a + ACP <=> Lauroyl-KDO2-lipid IV(A) + Myristoyl-ACP in the cytosol. Endotoxin Synthesis (myristoyl transferase) (EC 2.3.1.-), encoded by btrh:F543_17070.
- HMA + UDP-N-acetylglucosamine + H+ <=> UDP-3-O-(beta-hydroxymyristoyl)-N-acetylglucosamine + ACP in the cytosol. (R)-3-Hydroxytetradecanoly-[Acyl-Carrier-Protein]:Udp-N-Acetyl-Glucosamine 3-O-(3-Hydroxytetradecanoyl)Transferase (EC 2.3.1.129), encoded by pit:PIN17_A1657 or pit:PIN17_A1934.
- H2O + UDP-3-O-(beta-hydroxymyristoyl)-N-acetylglucosamine <=> Acetate + UDP-3-O-(beta-hydroxymyristoyl)-D-glucosamine in the cytosol. LpxC deacetylase (EC 3.5.1.108), encoded by pit:PIN17_A1656.
- UDP-2,3-bis(3-hydroxytetradecanoyl)glucosamine + ACP <=> UDP-3-O-(beta-hydroxymyristoyl)-D-glucosamine + HMA in the cytosol. (3R)-3-Hydroxymyristoyl-[Acyl-Carrier Protein]:Udp-3-O-[(3R)-3-Hydroxymyristoyl]-Alpha-D-Glucosamine N-Acetyltransferase (EC 2.3.1.191), encoded by pit:PIN17_A1655.
- H2O + Phosphoenolpyruvate + D-Arabinose5-phosphate => Phosphate + 3-Deoxy-D-manno-octulosonate8-phosphate in the cytosol. 2-Dehydro-3-deoxy-D-octonate-8-phosphate (EC 2.5.1.55, 4.1.2.16), encoded by pit:PIN17_A1815.
- 3-Deoxy-D-manno-octulosonate8-phosphate + H2O => Phosphate + KDO in the cytosol. 3-Deoxy-Manno-Octulosonate-8-Phosphatase (EC 3.1.3.45), encoded by pit:PIN17_0317.
- KDO + CTP => CMP-KDO + PPi + H+ in the cytosol. CTP:3-deoxy-D-manno-octulosonate cytidylyltransferase (EC 2.7.7.38), encoded by pit:PIN17_0312 or lyj:FKV23_08795.

Genes: pit:PIN17_A1657, pit:PIN17_A1934, pit:PIN17_A1655, pit:PIN17_A0664, pit:PIN17_0312, lyj:FKV23_08795, pit:PIN17_A0109, bacc:BRDCF_p905, pit:PIN17_A1803, btrh:F543_17070, pit:PIN17_0317, pit:PIN17_A0931, hor:Hore_18890, pit:PIN17_A0709, pit:PIN17_A1656, pit:PIN17_A1815

Subsystem: Lipopolysaccharide biosynthesis